Enterobacter-Hormaechei (paromita98/RECONSTRUCTION-OF-GENOME-SCALE-METABOLIC-MODEL): phosphatidylcholine acyl editing
Organism: Enterobacter hormaechei
82 reactions and 1 gene.

1. Butanoate:CoA ligase (AMP-forming) (rxn00873_c0), EC 6.2.1.3
   ATP + CoA + Butyrate -> PPi + H+ + AMP + Butyryl-CoA  (cytosol)

2. FACOAL140(ISO) (rxn05247_c0), EC 6.2.1.3
   ATP + CoA + fa1 -> PPi + AMP + fa1coa  (cytosol)

3. FACOAL150(anteiso) (rxn05248_c0), EC 6.2.1.3
   ATP + CoA + fa4 -> PPi + AMP + fa4coa  (cytosol)

4. FACOAL150(ISO) (rxn05249_c0), EC 6.2.1.3
   ATP + CoA + fa3 -> PPi + AMP + fa3coa  (cytosol)

5. FACOAL160(ISO) (rxn05250_c0), EC 6.2.1.3
   ATP + CoA + fa6 -> PPi + AMP + fa6coa  (cytosol)

6. FACOAL170(anteiso) (rxn05251_c0), EC 6.2.1.3
   ATP + CoA + fa12 -> PPi + AMP + fa12coa  (cytosol)

7. FACOAL170(ISO) (rxn05252_c0), EC 6.2.1.3
   ATP + CoA + fa11 -> PPi + AMP + fa11coa  (cytosol)

8. Phosphatidylethanolamine 1-acylhydrolase (rxn06089_c0), EC 3.1.1.32
   H2O + Phosphatidylethanolamine <-> H+ + Carboxylic acid + L-1-Lysophosphatidylethanolamine  (cytosol)
   Genes: NZ_CP035385_1_196952_197818

9. Phosphatidylcholine 2-acylhydrolase (rxn05965_c0), EC 3.1.1.4
   H2O + Lecithin <-> H+ + Carboxylic acid + 2-Lysolecithin  (cytosol)
   Genes: NZ_CP035385_1_196952_197818

10. Phosphatidylcholine 1-acylhydrolase (rxn05966_c0), EC 3.1.1.32
   H2O + Lecithin <-> H+ + Carboxylic acid + 3-Lysolecithin  (cytosol)
   Genes: NZ_CP035385_1_196952_197818

11. Plasmenylethanolamine 2-acylhydrolase (rxn07256_c0), EC 3.1.1.4
   H2O + Plasmenylethanolamine <-> H+ + Carboxylic acid + 1-Alkenylglycerophosphoethanolamine  (cytosol)
   Genes: NZ_CP035385_1_196952_197818

12. Plasmanylcholine 2-acylhydrolase (rxn07264_c0), EC 3.1.1.4
   H2O + 1-Radyl-2-acyl-sn-glycero-3-phosphocholine <-> H+ + Carboxylic acid + 1-Alkyl-sn-glycero-3-phosphocholine  (cytosol)
   Genes: NZ_CP035385_1_196952_197818

13. Plasmenylcholine 2-acylhydrolase (rxn11977_c0), EC 3.1.1.4
   H2O + Plasmenylcholine <-> H+ + Carboxylic acid + 1-Alkenylglycerophosphocholine  (cytosol)
   Genes: NZ_CP035385_1_196952_197818

14. Plasmenylcholine 2-acylhydrolase (rxn06312_c0), EC 3.1.1.4
   H2O + Plasmenylcholine <-> H+ + 1-Alkenylglycerophosphocholine + Alkanate  (cytosol)
   Genes: NZ_CP035385_1_196952_197818

15. Phosphatidylcholine 1-acylhydrolase (rxn15170_c0), EC 3.1.1.32
   3-Lysolecithin + Fatty acid -> H2O + Lecithin  (cytosol)
   Genes: NZ_CP035385_1_196952_197818

16. fatty-acid-CoA ligase (decanoate transport via vectoral Co-A coupling) (rxn08448_c0), EC 6.2.1.3
   ATP [cytosol] + CoA [cytosol] + H+ [extracellular space] + Decanoate [extracellular space] -> PPi [cytosol] + 2 H+ [cytosol] + AMP [cytosol] + Decanoyl-CoA [cytosol]

17. fatty-acid-CoA ligase (dodecanoate transport via vectoral Co-A coupling) (rxn08449_c0), EC 6.2.1.3
   ATP [cytosol] + CoA [cytosol] + H+ [extracellular space] + ddca [extracellular space] -> PPi [cytosol] + 2 H+ [cytosol] + AMP [cytosol] + Lauroyl-CoA [cytosol]

18. fatty-acid-CoA ligase (tetradecanoate transport via vectoral Co-A coupling) (rxn08450_c0), EC 6.2.1.3
   ATP [cytosol] + CoA [cytosol] + H+ [extracellular space] + Myristic acid [extracellular space] -> PPi [cytosol] + 2 H+ [cytosol] + AMP [cytosol] + Myristoyl-CoA [cytosol]

19. fatty-acid-CoA ligase (tetradecenoate transport via vectoral Co-A coupling) (rxn08451_c0), EC 6.2.1.3
   ATP [cytosol] + CoA [cytosol] + H+ [extracellular space] + tetradecenoate [extracellular space] -> PPi [cytosol] + H+ [cytosol] + AMP [cytosol] + Tetradecenoyl-CoA [cytosol]

20. fatty-acid-CoA ligase (hexadecanoate transport via vectoral Co-A coupling) (rxn08452_c0), EC 6.2.1.3
   ATP [cytosol] + CoA [cytosol] + H+ [extracellular space] + Palmitate [extracellular space] -> PPi [cytosol] + 2 H+ [cytosol] + AMP [cytosol] + Palmitoyl-CoA [cytosol]

21. fatty-acid-CoA ligase (hexadecenoate transport via vectoral Co-A coupling) (rxn08453_c0), EC 6.2.1.3
   ATP [cytosol] + CoA [cytosol] + H+ [extracellular space] + hexadecenoate [extracellular space] -> PPi [cytosol] + H+ [cytosol] + AMP [cytosol] + Hexadecenoyl-CoA [cytosol]

22. fatty-acid-CoA ligase (octadecanoate transport via vectoral Co-A coupling) (rxn08454_c0), EC 6.2.1.3
   ATP [cytosol] + CoA [cytosol] + H+ [extracellular space] + ocdca [extracellular space] -> PPi [cytosol] + 2 H+ [cytosol] + AMP [cytosol] + strcoa [cytosol]

23. fatty-acid-CoA ligase (octadecenoate transport via vectoral Co-A coupling) (rxn08455_c0), EC 6.2.1.3
   ATP [cytosol] + CoA [cytosol] + H+ [extracellular space] + octadecenoate [extracellular space] -> PPi [cytosol] + H+ [cytosol] + AMP [cytosol] + Octadecenoyl-CoA [cytosol]

24. fatty-acid-CoA ligase (hexanoate transport via vectoral Co-A coupling) (rxn08456_c0), EC 6.2.1.3
   ATP [cytosol] + CoA [cytosol] + H+ [extracellular space] + Hexanoate [extracellular space] -> PPi [cytosol] + 2 H+ [cytosol] + AMP [cytosol] + Hexanoyl-CoA [cytosol]

25. fatty-acid-CoA ligase (octanoate transport via vectoral Co-A coupling) (rxn08457_c0), EC 6.2.1.3
   ATP [cytosol] + CoA [cytosol] + H+ [extracellular space] + octanoate [extracellular space] -> PPi [cytosol] + 2 H+ [cytosol] + AMP [cytosol] + Octanoyl-CoA [cytosol]

26. Phospholipase A1 (phosphatidate, n-C12:0) (periplasm) (rxn09123_c0), EC 3.1.1.32
   H2O + 1,2-didodecanoyl-sn-glycerol 3-phosphate -> H+ + ddca + 2-dodecanoyl-sn-glycerol 3-phosphate  (cytosol)
   Genes: NZ_CP035385_1_196952_197818

27. acyl-coenzyme A ligase (rxn09452_c0), EC 6.2.1.3
   ATP + CoA + ddca -> PPi + H+ + AMP + Lauroyl-CoA  (cytosol)

28. Phospholipase A1 (phosphatidate, n-C14:0) (periplasm) (rxn09124_c0), EC 3.1.1.32
   H2O + 1,2-ditetradecanoyl-sn-glycerol 3-phosphate -> H+ + Myristic acid + 2-tetradecanoyl-sn-glycerol 3-phosphate  (cytosol)
   Genes: NZ_CP035385_1_196952_197818

29. acyl-coenzyme A ligase (rxn05736_c0), EC 6.2.1.3
   ATP + CoA + Myristic acid -> PPi + H+ + AMP + Myristoyl-CoA  (cytosol)

30. Phospholipase A1 (phosphatidate, n-C14:1) (periplasm) (rxn09125_c0), EC 3.1.1.32
   H2O + 1,2-ditetradec-7-enoyl-sn-glycerol 3-phosphate -> H+ + tetradecenoate + 2-tetradec-7-enoyl-sn-glycerol 3-phosphate  (cytosol)
   Genes: NZ_CP035385_1_196952_197818

31. Phospholipase A1 (phosphatidate, n-C16:0) (periplasm) (rxn09126_c0), EC 3.1.1.32
   H2O + 1,2-dihexadecanoyl-sn-glycerol 3-phosphate -> H+ + Palmitate + 2-hexadecanoyl-sn-glycerol 3-phosphate  (cytosol)
   Genes: NZ_CP035385_1_196952_197818

32. Palmitate:CoA ligase (AMP-forming) (rxn00947_c0), EC 6.2.1.3
   ATP + CoA + Palmitate -> PPi + H+ + AMP + Palmitoyl-CoA  (cytosol)

33. Phospholipase A1 (phosphatidate, n-C16:1) (periplasm) (rxn09127_c0), EC 3.1.1.32
   H2O + 1,2-dihexadec-9-enoyl-sn-glycerol 3-phosphate -> H+ + hexadecenoate + 2-hexadec-9-enoyl-sn-glycerol 3-phosphate  (cytosol)
   Genes: NZ_CP035385_1_196952_197818

34. Phospholipase A1 (phosphatidate, n-C18:0) (periplasm) (rxn09128_c0), EC 3.1.1.32
   H2O + 1,2-dioctadecanoyl-sn-glycerol 3-phosphate -> H+ + ocdca + 2-octadecanoyl-sn-glycerol 3-phosphate  (cytosol)
   Genes: NZ_CP035385_1_196952_197818

35. acyl-coenzyme A ligase (rxn09449_c0), EC 6.2.1.3
   ATP + CoA + ocdca -> PPi + H+ + AMP + strcoa  (cytosol)

36. Phospholipase A1 (phosphatidate, n-C18:1) (periplasm) (rxn09129_c0), EC 3.1.1.32
   H2O + 1,2-dioctadec-11-enoyl-sn-glycerol 3-phosphate -> H+ + octadecenoate + 2-octadec-11-enoyl-sn-glycerol 3-phosphate  (cytosol)
   Genes: NZ_CP035385_1_196952_197818

37. Phospholipase A1 (phosphatidylethanolamine, n-C12:0) (periplasm) (rxn09130_c0), EC 3.1.1.32
   H2O + phosphatidylethanolamine didodecanoyl -> H+ + ddca + 2-Acyl-sn-glycero-3-phosphoethanolamine dodecanoyl  (cytosol)
   Genes: NZ_CP035385_1_196952_197818

38. Phospholipase A1 (phosphatidylethanolamine, n-C14:0) (periplasm) (rxn09131_c0), EC 3.1.1.32
   H2O + phosphatidylethanolamine ditetradecanoyl -> H+ + Myristic acid + 2-Acyl-sn-glycero-3-phosphoethanolamine tetradecanoyl  (cytosol)
   Genes: NZ_CP035385_1_196952_197818

39. Phospholipase A1 (phosphatidylethanolamine, n-C14:1) (periplasm) (rxn09132_c0), EC 3.1.1.32
   H2O + phosphatidylethanolamine ditetradec-7-enoyl -> H+ + tetradecenoate + 2-Acyl-sn-glycero-3-phosphoethanolamine tetradec-7-enoyl  (cytosol)
   Genes: NZ_CP035385_1_196952_197818

40. Phospholipase A1 (phosphatidylethanolamine, n-C16:0) (periplasm) (rxn09133_c0), EC 3.1.1.32
   H2O + phosphatidylethanolamine dihexadecanoyl -> H+ + Palmitate + 2-Acyl-sn-glycero-3-phosphoethanolamine (n-C16:0)  (cytosol)
   Genes: NZ_CP035385_1_196952_197818

41. Phospholipase A1 (phosphatidylethanolamine, n-C16:1) (periplasm) (rxn09134_c0), EC 3.1.1.32
   H2O + phosphatidylethanolamine dihexadec-9enoyl -> H+ + hexadecenoate + 2-Acyl-sn-glycero-3-phosphoethanolamine hexadec-9-enoyl  (cytosol)
   Genes: NZ_CP035385_1_196952_197818

42. Phospholipase A1 (phosphatidylethanolamine, n-C18:0) (periplasm) (rxn09135_c0), EC 3.1.1.32
   H2O + phosphatidylethanolamine dioctadecanoyl -> H+ + ocdca + 2-Acyl-sn-glycero-3-phosphoethanolamine (n-C18:0)  (cytosol)
   Genes: NZ_CP035385_1_196952_197818

43. Phospholipase A1 (phosphatidylethanolamine, n-C18:1) (periplasm) (rxn09136_c0), EC 3.1.1.32
   H2O + phosphatidylethanolamine dioctadec-11-enoyl -> H+ + octadecenoate + 2-Acyl-sn-glycero-3-phosphoethanolamine octadec-11-enoyl  (cytosol)
   Genes: NZ_CP035385_1_196952_197818

44. Phospholipase A1 (phosphatidylglycerol, n-C12:0) (periplasm) (rxn09137_c0), EC 3.1.1.32
   H2O + Phosphatidylglycerol didodecanoyl -> H+ + ddca + 2-Acyl-sn-glycero-3-phosphoglycerol dodecanoyl  (cytosol)
   Genes: NZ_CP035385_1_196952_197818

45. Phospholipase A1 (phosphatidylglycerol, n-C14:0) (periplasm) (rxn09138_c0), EC 3.1.1.32
   H2O + Phosphatidylglycerol ditetradecanoyl -> H+ + Myristic acid + 2-Acyl-sn-glycero-3-phosphoglycerol tetradecanoyl  (cytosol)
   Genes: NZ_CP035385_1_196952_197818

46. Phospholipase A1 (phosphatidylglycerol, n-C14:1) (periplasm) (rxn09139_c0), EC 3.1.1.32
   H2O + Phosphatidylglycerol ditetradec-7-enoyl -> H+ + tetradecenoate + 2-Acyl-sn-glycero-3-phosphoglycerol tetradec-7-enoyl  (cytosol)
   Genes: NZ_CP035385_1_196952_197818

47. Phospholipase A1 (phosphatidylglycerol, n-C16:0) (periplasm) (rxn09140_c0), EC 3.1.1.32
   H2O + Phosphatidylglycerol dihexadecanoyl -> H+ + Palmitate + 2-Acyl-sn-glycero-3-phosphoglycerol hexadecanoyl  (cytosol)
   Genes: NZ_CP035385_1_196952_197818

48. Phospholipase A1 (phosphatidylglycerol, n-C16:1) (periplasm) (rxn09141_c0), EC 3.1.1.32
   H2O + Phosphatidylglycerol dihexadec-9-enoyl -> H+ + hexadecenoate + 2-Acyl-sn-glycero-3-phosphoglycerol hexadec-9-enoyl  (cytosol)
   Genes: NZ_CP035385_1_196952_197818

49. Phospholipase A1 (phosphatidylglycerol, n-C18:0) (periplasm) (rxn09142_c0), EC 3.1.1.32
   H2O + Phosphatidylglycerol dioctadecanoyl -> H+ + ocdca + 2-Acyl-sn-glycero-3-phosphoglycerol octadecanoyl  (cytosol)
   Genes: NZ_CP035385_1_196952_197818

50. Phospholipase A1 (phosphatidylglycerol, n-C18:1) (periplasm) (rxn09143_c0), EC 3.1.1.32
   H2O + Phosphatidylglycerol dioctadec-11-enoyl -> H+ + octadecenoate + 2-Acyl-sn-glycero-3-phosphoglycerol octadec-11-enoyl  (cytosol)
   Genes: NZ_CP035385_1_196952_197818

51. Phospholipase A2 (phosphatidate, n-C12:0) (periplasm) (rxn09144_c0), EC 3.1.1.4
   H2O + 1,2-didodecanoyl-sn-glycerol 3-phosphate -> 2 H+ + ddca + 1-dodecanoyl-sn-glycerol 3-phosphate  (cytosol)
   Genes: NZ_CP035385_1_196952_197818

52. Phospholipase A2 (phosphatidate, n-C14:0) (periplasm) (rxn09145_c0), EC 3.1.1.4
   H2O + 1,2-ditetradecanoyl-sn-glycerol 3-phosphate -> 2 H+ + Myristic acid + 1-tetradecanoyl-sn-glycerol 3-phosphate  (cytosol)
   Genes: NZ_CP035385_1_196952_197818

53. Phospholipase A2 (phosphatidate, n-C14:1) (periplasm) (rxn09146_c0), EC 3.1.1.4
   H2O + 1,2-ditetradec-7-enoyl-sn-glycerol 3-phosphate -> H+ + 1-tetradec-7-enoyl-sn-glycerol 3-phosphate + tetradecenoate  (cytosol)
   Genes: NZ_CP035385_1_196952_197818

54. Phospholipase A2 (phosphatidate, n-C16:0) (periplasm) (rxn09147_c0), EC 3.1.1.4
   H2O + 1,2-dihexadecanoyl-sn-glycerol 3-phosphate -> H+ + Palmitate + 1-hexadecanoyl-sn-glycerol 3-phosphate  (cytosol)
   Genes: NZ_CP035385_1_196952_197818

55. Phospholipase A2 (phosphatidate, n-C16:1) (periplasm) (rxn09148_c0), EC 3.1.1.4
   H2O + 1,2-dihexadec-9-enoyl-sn-glycerol 3-phosphate -> H+ + 1-hexadec-9-enoyl-sn-glycerol 3-phosphate + hexadecenoate  (cytosol)
   Genes: NZ_CP035385_1_196952_197818

56. Phospholipase A2 (phosphatidate, n-C18:0) (periplasm) (rxn09149_c0), EC 3.1.1.4
   H2O + 1,2-dioctadecanoyl-sn-glycerol 3-phosphate -> 2 H+ + 1-octadecanoyl-sn-glycerol 3-phosphate + ocdca  (cytosol)
   Genes: NZ_CP035385_1_196952_197818

57. Phospholipase A2 (phosphatidate, n-C18:1) (periplasm) (rxn09150_c0), EC 3.1.1.4
   H2O + 1,2-dioctadec-11-enoyl-sn-glycerol 3-phosphate -> H+ + 1-octadec-11-enoyl-sn-glycerol 3-phosphate + octadecenoate  (cytosol)
   Genes: NZ_CP035385_1_196952_197818

58. Phospholipase A2 (phosphatidylethanolamine, n-C12:0) (periplasm) (rxn09151_c0), EC 3.1.1.4
   H2O + phosphatidylethanolamine didodecanoyl -> H+ + ddca + 1-Acyl-sn-glycero-3-phosphoethanolamine dodecanoyl  (cytosol)
   Genes: NZ_CP035385_1_196952_197818

59. Phospholipase A2 (phosphatidylethanolamine, n-C14:0) (periplasm) (rxn09152_c0), EC 3.1.1.4
   H2O + phosphatidylethanolamine ditetradecanoyl -> H+ + Myristic acid + 1-Acyl-sn-glycero-3-phosphoethanolamine tetradecanoyl  (cytosol)
   Genes: NZ_CP035385_1_196952_197818

60. Phospholipase A2 (phosphatidylethanolamine, n-C14:1) (periplasm) (rxn09153_c0), EC 3.1.1.4
   H2O + phosphatidylethanolamine ditetradec-7-enoyl -> H+ + tetradecenoate + 1-Acyl-sn-glycero-3-phosphoethanolamine tetradec-7-enoyl  (cytosol)
   Genes: NZ_CP035385_1_196952_197818

61. Phospholipase A2 (phosphatidylethanolamine, n-C16:0) (periplasm) (rxn09154_c0), EC 3.1.1.4
   H2O + phosphatidylethanolamine dihexadecanoyl -> H+ + Palmitate + 1-Acyl-sn-glycero-3-phosphoethanolamine hexadecanoyl  (cytosol)
   Genes: NZ_CP035385_1_196952_197818

62. Phospholipase A2 (phosphatidylethanolamine, n-C16:1) (periplasm) (rxn09155_c0), EC 3.1.1.4
   H2O + phosphatidylethanolamine dihexadec-9enoyl -> H+ + hexadecenoate + 1-Acyl-sn-glycero-3-phosphoethanolamine hexadec-9-enoyl  (cytosol)
   Genes: NZ_CP035385_1_196952_197818

63. Phospholipase A2 (phosphatidylethanolamine, n-C18:1) (periplasm) (rxn09157_c0), EC 3.1.1.4
   H2O + phosphatidylethanolamine dioctadec-11-enoyl -> H+ + octadecenoate + L-2-Lysophosphatidylethanolamine  (cytosol)
   Genes: NZ_CP035385_1_196952_197818

64. Phospholipase A2 (phosphatidylglycerol, n-C12:0) (periplasm) (rxn09158_c0), EC 3.1.1.4
   H2O + Phosphatidylglycerol didodecanoyl -> H+ + ddca + 1-Acyl-sn-glycero-3-phosphoglycerol dodecanoyl  (cytosol)
   Genes: NZ_CP035385_1_196952_197818

65. Phospholipase A2 (phosphatidylglycerol, n-C14:0) (periplasm) (rxn09159_c0), EC 3.1.1.4
   H2O + Phosphatidylglycerol ditetradecanoyl -> H+ + Myristic acid + 1-Acyl-sn-glycero-3-phosphoglycerol tetradecanoyl  (cytosol)
   Genes: NZ_CP035385_1_196952_197818

66. Phospholipase A2 (phosphatidylglycerol, n-C14:1) (periplasm) (rxn09160_c0), EC 3.1.1.4
   H2O + Phosphatidylglycerol ditetradec-7-enoyl -> H+ + tetradecenoate + 1-Acyl-sn-glycero-3-phosphoglycerol tetradec-7-enoyl  (cytosol)
   Genes: NZ_CP035385_1_196952_197818

67. Phospholipase A2 (phosphatidylglycerol, n-C16:0) (periplasm) (rxn09161_c0), EC 3.1.1.4
   H2O + Phosphatidylglycerol dihexadecanoyl -> H+ + Palmitate + 1-Acyl-sn-glycero-3-phosphoglycerol hexadecanoyl  (cytosol)
   Genes: NZ_CP035385_1_196952_197818

68. Phospholipase A2 (phosphatidylglycerol, n-C16:1) (periplasm) (rxn09162_c0), EC 3.1.1.4
   H2O + Phosphatidylglycerol dihexadec-9-enoyl -> H+ + hexadecenoate + 1-Acyl-sn-glycero-3-phosphoglycerol hexadec-9-enoyl  (cytosol)
   Genes: NZ_CP035385_1_196952_197818

69. Phospholipase A2 (phosphatidylglycerol, n-C18:0) (periplasm) (rxn09163_c0), EC 3.1.1.4
   H2O + Phosphatidylglycerol dioctadecanoyl -> H+ + ocdca + 1-Acyl-sn-glycero-3-phosphoglycerol octadecanoyl  (cytosol)
   Genes: NZ_CP035385_1_196952_197818

70. Phospholipase A2 (phosphatidylglycerol, n-C18:1) (periplasm) (rxn09164_c0), EC 3.1.1.4
   H2O + Phosphatidylglycerol dioctadec-11-enoyl -> H+ + octadecenoate + 1-Acyl-sn-glycero-3-phosphoglycerol octadec-11-enoyl  (cytosol)
   Genes: NZ_CP035385_1_196952_197818

71. octanoyl-CoA ligase (rxn09444_c0), EC 6.2.1.3
   ATP + CoA + octanoate -> PPi + H+ + AMP + Octanoyl-CoA  (cytosol)

72. fatty-acid--CoA ligase (octadecynoate) (rxn09447_c0), EC 6.2.1.3
   ATP + CoA + octadecynoate -> PPi + AMP + Octadecynoyl-CoA  (cytosol)

73. fatty-acid--CoA ligase (decanoate), peroxisomal (rxn09453_c0), EC 6.2.1.3
   ATP + CoA + Decanoate -> PPi + H+ + AMP + Decanoyl-CoA  (cytosol)

74. fatty-acid--CoA ligase (Iso-C16:1) (rxn10019_c0), EC 6.2.1.3
   ATP + CoA + Fatty acid (Iso-C16:1) <-> PPi + H+ + AMP + Iso-C16:1 CoA  (cytosol)

75. fatty-acid--CoA ligase (anteiso-C17:1) (rxn10020_c0), EC 6.2.1.3
   ATP + CoA + Fatty acid (Anteiso-C17:1) <-> PPi + H+ + AMP + Anteiso-C17:1 CoA  (cytosol)

76. fatty-acid--CoA ligase (Iso-C17:1) (rxn10021_c0), EC 6.2.1.3
   ATP + CoA + Fatty acid (Iso-C17:1) <-> PPi + H+ + AMP + Iso-C17:1 CoA  (cytosol)

77. fatty-acid--CoA ligase (Iso-C14:0) (rxn10404_c0), EC 6.2.1.3
   ATP + CoA + fa1 -> PPi + AMP + Iso-C14:0 CoA  (cytosol)

78. fatty-acid--CoA ligase (anteiso-C15:0) (rxn10405_c0), EC 6.2.1.3
   ATP + CoA + fa4 -> PPi + AMP + Anteiso-C15:0 CoA  (cytosol)

79. fatty-acid--CoA ligase (Iso-C15:0) (rxn10406_c0), EC 6.2.1.3
   ATP + CoA + fa3 -> PPi + AMP + Iso-C15:0 CoA  (cytosol)

80. fatty-acid--CoA ligase (Iso-C16:0) (rxn10407_c0), EC 6.2.1.3
   ATP + CoA + fa6 -> PPi + AMP + Iso-C16:0 CoA  (cytosol)

81. fatty-acid--CoA ligase (Iso-C17:0) (rxn10409_c0), EC 6.2.1.3
   ATP + CoA + fa11 -> PPi + AMP + Iso-C17:0 CoA  (cytosol)

82. acyl coa transferase (c18:1(c9)) (rxn12282_c0), EC 6.2.1.3
   ATP + CoA + Oleate -> PPi + H+ + AMP + cis-octadec-9-enoyl-coa  (cytosol)